Fatty acid biosynthesis in Blautia obeum 2 (metagenomic species pangenome msp_0722)
Subsystem of Gut microbiome atlas model msp_0722, a genome-scale metabolic model of Blautia obeum 2 (metagenomic species pangenome msp_0722). It holds 39 reactions.
The model file names no subsystems; reactions are grouped by the subsystem or pathway that their identifiers have in BiGG, VMH, KEGG or MetaCyc, so a group may be only a fragment of its pathway.

- ATP + Acetyl-CoA + H2CO3 <-> ADP + Phosphate + H+ + Malonyl-CoA in the cytosol. Acetyl-CoA:carbon-dioxide ligase (ADP-forming) (EC 6.4.1.2), no gene assigned.
- Malonyl-CoA + ACP <-> CoA + Malonyl-acyl-carrierprotein- in the cytosol. malonyl-ACP:[acyl-carrier-protein] transferase (EC 2.3.1.0, 2.3.1.39, 2.3.1.85, 2.3.1.86), no gene assigned.
- H+ + Octanoyl-ACP + Malonyl-acyl-carrierprotein- -> CO2 + 3-oxodecanoyl-acp + ACP in the cytosol. Octanoyl-[acyl-carrier protein]:malonyl-[acyl-carrier-protein] (EC 2.3.1.41, 2.3.1.85, 2.3.1.86, 2.3.1.179, 2.3.1.180), no gene assigned.
- NADPH + H+ + 3-oxodecanoyl-acp -> NADP + (R)-3-Hydroxydecanoyl-[acyl-carrier protein] in the cytosol. (3R)-3-Hydroxydecanoyl-[acyl-carrier-protein]:NADP+ oxidoreductase (EC 1.1.1.100, 2.3.1.85, 2.3.1.86), no gene assigned.
- (R)-3-Hydroxydecanoyl-[acyl-carrier protein] <-> H2O + (2E)-Decenoyl-[acp] in the cytosol. (3R)-3-Hydroxybutanoyl-[acyl-carrier-protein] hydro-lyase (EC 2.3.1.85, 2.3.1.86, 4.2.1.58, 4.2.1.60, 4.2.1.61), no gene assigned.
- NADH + H+ + (2E)-Decenoyl-[acp] -> NAD + Decanoyl-ACP in the cytosol. Decanoyl-[acyl-carrier protein]:malonyl-CoA (EC 1.3.1.9, 2.3.1.86), no gene assigned.
- H+ + Decanoyl-ACP + Malonyl-acyl-carrierprotein- -> CO2 + 3-oxododecanoyl-acp + ACP in the cytosol. Decanoyl-[acyl-carrier protein]:malonyl-[acyl-carrier-protein] (EC 2.3.1.41, 2.3.1.85, 2.3.1.86, 2.3.1.179, 2.3.1.180), no gene assigned.
- NADPH + H+ + 3-oxododecanoyl-acp -> NADP + D-3-Hydroxydodecanoyl-[acp] in the cytosol. (3R)-3-Hydroxydodecanoyl-[acyl-carrier-protein]:NADP+ oxidoreductase (EC 1.1.1.100, 2.3.1.85, 2.3.1.86), no gene assigned.
- D-3-Hydroxydodecanoyl-[acp] <-> H2O + (2E)-Dodecenoyl-[acp] in the cytosol. (3R)-3-Hydroxybutanoyl-[acyl-carrier-protein] hydro-lyase (EC 2.3.1.85, 2.3.1.86, 4.2.1.58, 4.2.1.60, 4.2.1.61), no gene assigned.
- NADH + H+ + (2E)-Dodecenoyl-[acp] -> NAD + Dodecanoyl-ACP in the cytosol. Dodecanoyl-[acyl-carrier protein]:malonyl-CoA (EC 1.3.1.9, 2.3.1.86), no gene assigned.
- H+ + Dodecanoyl-ACP + Malonyl-acyl-carrierprotein- -> CO2 + 3-oxotetradecanoyl-acp + ACP in the cytosol. dodecanoyl-[acyl-carrier-protein]:malonyl-[acyl-carrier-protein] (EC 2.3.1.41, 2.3.1.85, 2.3.1.86, 2.3.1.179, 2.3.1.180), no gene assigned.
- NADPH + H+ + 3-oxotetradecanoyl-acp -> NADP + HMA in the cytosol. (3R)-3-Hydroxytetradecanoyl-[acyl-carrier-protein]:NADP+ (EC 1.1.1.100, 2.3.1.85, 2.3.1.86), no gene assigned.
- HMA <-> H2O + (2E)-Tetradecenoyl-[acp] in the cytosol. (3R)-3-Hydroxypalmitoyl-[acyl-carrier-protein] hydro-lyase (EC 2.3.1.85, 2.3.1.86, 4.2.1.61), no gene assigned.
- NADH + H+ + (2E)-Tetradecenoyl-[acp] -> NAD + Myristoyl-ACP in the cytosol. Tetradecanoyl-[acyl-carrier protein]:malonyl-CoA (EC 1.3.1.9, 2.3.1.86), no gene assigned.
- H+ + Myristoyl-ACP + Malonyl-acyl-carrierprotein- -> CO2 + 3-oxohexadecanoyl-acp + ACP in the cytosol. Tetradecanoyl-[acyl-carrier protein]:malonyl-[acyl-carrier-protein] (EC 2.3.1.41, 2.3.1.85, 2.3.1.86, 2.3.1.179, 2.3.1.180), no gene assigned.
- NADPH + H+ + 3-oxohexadecanoyl-acp -> NADP + R-3-hydroxypalmitoyl-acyl-carrierprotein- in the cytosol. (3R)-3-Hydroxypalmitoyl-[acyl-carrier-protein]:NADP+ oxidoreductase (EC 1.1.1.100, 2.3.1.85, 2.3.1.86), no gene assigned.
- R-3-hydroxypalmitoyl-acyl-carrierprotein- <-> H2O + (2E)-Hexadecenoyl-[acp] in the cytosol. (3R)-3-Hydroxypalmitoyl-[acyl-carrier-protein] hydro-lyase (EC 2.3.1.85, 2.3.1.86, 4.2.1.61), no gene assigned.
- NADH + H+ + (2E)-Hexadecenoyl-[acp] -> NAD + hexadecanoyl-acp in the cytosol. Hexadecanoyl-[acyl-carrier protein]:malonyl-CoA (EC 1.3.1.9, 2.3.1.86), no gene assigned.
- H2O + Dodecanoyl-ACP -> H+ + ddca + ACP in the cytosol. Dodecanoyl-[acyl-carrier-protein] hydrolase (EC 3.1.2.21, 3.1.2.14), no gene assigned.
- H2O + Decanoyl-ACP -> H+ + Decanoate + ACP in the cytosol. fatty-acyl-ACP hydrolase (EC 3.1.2.14, 3.1.2.-), no gene assigned.
- H+ + Butyryl-ACP + Malonyl-acyl-carrierprotein- -> CO2 + 3-Oxohexanoyl-[acp] + ACP in the cytosol. butyryl-[acyl-carrier protein]:malonyl-[acyl-carrier-protein] (EC 2.3.1.41, 2.3.1.85, 2.3.1.86, 2.3.1.179, 2.3.1.180), no gene assigned.
- NADPH + H+ + 3-Oxohexanoyl-[acp] -> NADP + D-3-Hydroxyhexanoyl-[acp] in the cytosol. (3R)-3-Hydroxyhexanoyl-[acyl-carrier-protein]:NADP+ oxidoreductase (EC 1.1.1.100, 2.3.1.85, 2.3.1.86), no gene assigned.
- D-3-Hydroxyhexanoyl-[acp] <-> H2O + (2E)-Hexenoyl-[acp] in the cytosol. (3R)-3-Hydroxybutanoyl-[acyl-carrier-protein] hydro-lyase (EC 2.3.1.85, 2.3.1.86, 4.2.1.58), no gene assigned.
- NADH + H+ + (2E)-Hexenoyl-[acp] -> NAD + Hexanoyl-ACP in the cytosol. Hexanoyl-[acyl-carrier protein]:malonyl-CoA (EC 1.3.1.9, 2.3.1.86), no gene assigned.
- H+ + Hexanoyl-ACP + Malonyl-acyl-carrierprotein- -> CO2 + 3-oxooctanoyl-acp + ACP in the cytosol. hexanoyl-[acyl-carrier protein]:malonyl-[acyl-carrier-protein] (EC 2.3.1.41, 2.3.1.85, 2.3.1.86, 2.3.1.179, 2.3.1.180), no gene assigned.
- NADPH + H+ + 3-oxooctanoyl-acp -> NADP + (R)-3-Hydroxyoctanoyl-[acyl-carrier protein] in the cytosol. (3R)-3-Hydroxyoctanoyl-[acyl-carrier-protein]:NADP+ oxidoreductase (EC 1.1.1.100, 2.3.1.85, 2.3.1.86), no gene assigned.
- (R)-3-Hydroxyoctanoyl-[acyl-carrier protein] <-> H2O + (2E)-Octenoyl-[acp] in the cytosol. (3R)-3-Hydroxybutanoyl-[acyl-carrier-protein] hydro-lyase (EC 2.3.1.85, 2.3.1.86, 4.2.1.58, 4.2.1.59, 4.2.1.61), no gene assigned.
- NADH + H+ + (2E)-Octenoyl-[acp] -> NAD + Octanoyl-ACP in the cytosol. Octanoyl-[acyl-carrier protein]:malonyl-CoA (EC 1.3.1.9, 2.3.1.86), no gene assigned.
- H2O + Octanoyl-ACP -> H+ + octanoate + ACP in the cytosol. fatty-acyl-ACP hydrolase (EC 3.1.2.14, 3.1.2.-), no gene assigned.
- H+ + Malonyl-acyl-carrierprotein- + Acetyl-ACP -> CO2 + Acetoacetyl-ACP + ACP in the cytosol. Acyl-[acyl-carrier-protein]:malonyl-[acyl-carrier-protein] (EC 2.3.1.41, 2.3.1.85, 2.3.1.86, 2.3.1.179, 2.3.1.180), no gene assigned.
- NADP + (R)-3-Hydroxybutanoyl-[acyl-carrier protein] <-> NADPH + H+ + Acetoacetyl-ACP in the cytosol. (3R)-3-Hydroxybutanoyl-[acyl-carrier protein]:NADP+ oxidoreductase (EC 1.1.1.100, 2.3.1.85, 2.3.1.86), no gene assigned.
- ATP + CoA + H+ + Palmitate -> PPi + AMP + Palmitoyl-CoA in the cytosol. Palmitate:CoA ligase (AMP-forming) (EC 6.2.1.3), no gene assigned.
- (R)-3-Hydroxybutanoyl-[acyl-carrier protein] <-> H2O + But-2-enoyl-[acyl-carrier protein] in the cytosol. (3R)-3-Hydroxybutanoyl-[acyl-carrier-protein] hydro-lyase (EC 4.2.1.58), no gene assigned.
- NADH + H+ + But-2-enoyl-[acyl-carrier protein] -> NAD + Butyryl-ACP in the cytosol. Butyryl-[acyl-carrier protein]:malonyl-CoA (EC 1.3.1.9, 2.3.1.86), no gene assigned.
- H2O + Octadecenoyl-ACP -> H+ + Oleate + ACP in the cytosol. Oleoyl-[acyl-carrier-protein] hydrolase (EC 3.1.2.14), no gene assigned.
- NADPH + H+ + 3-Oxostearoyl-[acp] -> NADP + 3-Hydroxystearoyl-[acp] in the cytosol. 3oxoacyl-acp reductase (c18:0) (EC 1.1.1.100), no gene assigned.
- H2O + (2E)-Octadecenoyl-[acp] -> 3-Hydroxystearoyl-[acp] in the cytosol. 3hydroxyacyl-acp dehydratase (c18:0) (EC 4.2.1.-), no gene assigned.
- NADH + H+ + (2E)-Octadecenoyl-[acp] -> NAD + Stearoyl-[acyl-carrier protein] in the cytosol. rxn07579 (EC 1.3.1.-), no gene assigned.
- H2O + Octadecanoyl-ACP -> H+ + ocdca + ACP in the cytosol. fatty-acyl-ACP hydrolase (EC 3.1.2.14), no gene assigned.